1262796.0 (lanl/friendlyNets): Ubiquinone and other terpenoid-quinone biosynthesis
Organism: Clostridium sp. CAG:343
10 reactions.
The model file names no subsystems; reactions are grouped by the subsystem or pathway that their identifiers have in BiGG, VMH, KEGG or MetaCyc, so a group may be only a fragment of its pathway.

1. all-trans-octaprenyl-diphosphate:4-hydroxybenzoate 3-octaprenyltransferase, EC 2.5.1.-, 2.5.1.39
   4-Hydroxybenzoate + Farnesylfarnesylgeraniol => 3-Octaprenyl-4-hydroxybenzoate + PPi + H+  (cytosol)

2. Chorismate hydroxymutase, EC 5.4.4.2, 5.4.99.6
   Chorismate => Isochorismate  (cytosol)

3. 2-succinyl-5-enolpyruvyl-6-hydroxy-3-cyclohexene-1-carboxylate synthase, EC 2.2.1.9
   Isochorismate + 2-Oxoglutarate + H+ => CO2 + 2-Succinyl-5-enolpyruvyl-6-hydroxy-3-cyclohexene-1-carboxylate  (cytosol)

4. 2-succinyl-6-hydroxy-2,4-cyclohexadiene-1-carboxylate synthase, EC 4.2.99.20
   2-Succinyl-5-enolpyruvyl-6-hydroxy-3-cyclohexene-1-carboxylate => SHCHC + Pyruvate  (cytosol)

5. (1R,6R)-6-hydroxy-2-succinylcyclohexa-2,4-diene-1-carboxylate hydrolyase (2-succinylbenzoate-forming), EC 4.2.1.113
   SHCHC => H2O + Succinylbenzoate  (cytosol)

6. O-Succinylbenzoate:CoA ligase (AMP-forming), EC 6.2.1.26
   Succinylbenzoate + ATP + CoA => PPi + AMP + H+ + Succinylbenzoyl-CoA  (cytosol)

7. rxn03396, EC 1.14.13.-
   2-Octaprenyl-6-methoxyphenol + NADPH + O2 => H2O + NADP + H+ + 2-Octaprenyl-6-methoxy-1,4-benzoquinone  (cytosol)

8. rxn03397_c0, EC 2.1.1.201
   2-Octaprenyl-6-methoxy-1,4-benzoquinone + S-Adenosyl-L-methionine => 2-Octaprenyl-3-methyl-6-methoxy-1,4-benzoquinone + S-Adenosyl-homocysteine + H+  (cytosol)

9. 2-Octaprenyl-3-methyl-6-methoxy-1,4-benzoquinone ,NADPH2:oxygen oxidoreductase, EC 1.14.13.-
   NADPH + O2 + H+ + 2-Octaprenyl-3-methyl-6-methoxy-1,4-benzoquinone => H2O + NADP + 2-Octaprenyl-3-methyl-5-hydroxy-6-methoxy-1,4-benzoquinone  (cytosol)

10. 3-demethylubiquinone-9 3-o-methyltransferase, EC 2.1.1.64
   2-Octaprenyl-3-methyl-5-hydroxy-6-methoxy-1,4-benzoquinone + S-Adenosyl-L-methionine => S-Adenosyl-homocysteine + H+ + Ubiquinone-8  (cytosol)